AGORA 1.03 Bacillus nealsonii AAU1: Purine catabolism
Organism: Bacillus nealsonii AAU1
14 reactions and 18 genes.

1. 5aizc decarboxylase
   5-amino-1-(5-phospho-D-ribosyl)imidazole-4-carboxylate + H+ -> 5-amino-1-(5-phospho-D-ribosyl)imidazole + CO2  (cytosol)
   Genes: (g.31084.CDS.4032 and g.31084.CDS.4332) or g.31084.CDS.4032 or g.31084.CDS.4332

2. adenosine hydrolase, EC 3.2.2.1, 3.2.2.7, 3.2.2.8
   Adenosine + H2O -> Adenine + D-ribose  (cytosol)
   Genes: g.31084.CDS.3725 or g.31084.CDS.1333

3. Purine-Nucleoside Phosphorylase (Deoxyadenosine), EC 2.4.2.1
   2-deoxyadenosine + phosphate <-> 2-Deoxy-D-ribose 1-phosphate + Adenine  (cytosol)
   Genes: g.31084.CDS.2944 or g.31084.CDS.3128 or g.31084.CDS.305

4. Purine-Nucleoside Phosphorylase (Deoxyguanosine), EC 2.4.2.1, 2.4.2.4
   Deoxyguanosine + phosphate <-> 2-Deoxy-D-ribose 1-phosphate + Guanine  (cytosol)
   Genes: g.31084.CDS.305 or g.31084.CDS.2944 or g.31084.CDS.3128

5. Purine-Nucleoside Phosphorylase (Deoxyinosine), EC 2.4.2.1, 2.4.2.4
   Deoxyinosine + phosphate <-> 2-Deoxy-D-ribose 1-phosphate + Hypoxanthine  (cytosol)
   Genes: g.31084.CDS.2944 or g.31084.CDS.3128 or g.31084.CDS.305

6. Purine-Nucleoside Phosphorylase (Inosine), EC 2.4.2.1, 2.4.2.15
   Inosine + phosphate <-> Hypoxanthine + alpha-D-Ribose 1-phosphate  (cytosol)
   Genes: g.31084.CDS.2944 or g.31084.CDS.3128 or g.31084.CDS.305

7. Purine-Nucleoside Phosphorylase (Guanosine), EC 2.4.2.1, 2.4.2.15
   Guanosine + phosphate <-> Guanine + alpha-D-Ribose 1-phosphate  (cytosol)
   Genes: g.31084.CDS.3128 or g.31084.CDS.2944 or g.31084.CDS.305

8. Guanine Deaminase, EC 3.5.4.3
   Guanine + H2O + H+ -> Ammonium + Xanthine  (cytosol)
   Genes: g.31084.CDS.393

9. xanthine phosphoribosyltransferase, EC 2.4.2.22, 2.4.2.8
   5-Phospho-alpha-D-ribose 1-diphosphate + Xanthine -> Diphosphate + Xanthosine 5-phosphate  (cytosol)
   Genes: g.31084.CDS.4917 or g.31084.CDS.1586

10. Xanthine:NAD+ Oxidoreductase
   H2O + NAD+ + Xanthine -> H+ + NADH + Urate  (cytosol)
   Genes: g.31084.CDS.4836 and g.31084.CDS.4956 and (g.31084.CDS.4864 or g.31084.CDS.3812 or g.31084.CDS.3172)

11. allantoinase, EC 3.5.2.5
   Allantoin + H2O -> allantoate + H+  (cytosol)
   Genes: g.31084.CDS.3388

12. allantoate amidinohydrolase decarboxylating
   allantoate + H2O + 2 H+ -> CO2 + Ammonium + Ureidoglycine  (cytosol)
   Genes: g.31084.CDS.2589

13. Ureidoglycine aminohydrolase
   H2O + Ureidoglycine <-> Ammonium + (-)-Ureidoglycolate  (cytosol)
   Genes: g.31084.CDS.2589

14. 5-Nucleotidase (IMP), EC 3.1.3.5, 3.1.3.99
   H2O + IMP -> Inosine + phosphate  (cytosol)
   Genes: g.31084.CDS.2498

Genes: g.31084.CDS.4032, g.31084.CDS.4332, g.31084.CDS.3725, g.31084.CDS.1333, g.31084.CDS.2589, g.31084.CDS.3388, g.31084.CDS.393, g.31084.CDS.2498, g.31084.CDS.2944, g.31084.CDS.3128, g.31084.CDS.305, g.31084.CDS.4917, g.31084.CDS.1586, g.31084.CDS.4836, g.31084.CDS.4956, g.31084.CDS.4864, g.31084.CDS.3812, g.31084.CDS.3172